AGORA2 Bacteroides vulgatus ERR1022458: Nucleotide salvage pathway
Organism: Bacteroides vulgatus ERR1022458
4 reactions and 3 genes.

reaction | equation | compartment | EC | gene rule | PMID
ADPT: Adenine Phosphoribosyltransferase | Adenine + 5-Phospho-alpha-D-ribose 1-diphosphate => AMP + Diphosphate | cytosol | 2.4.2.7, 2.4.2.8 | ERR1022458.contigs.RAST.CDS.533 | -
GUAPRT: Guanine Phosphoribosyltransferase | Guanine + 5-Phospho-alpha-D-ribose 1-diphosphate => GMP + Diphosphate | cytosol | 2.4.2.22, 2.4.2.7, 2.4.2.8 | ERR1022458.contigs.RAST.CDS.147 | -
HXPRT: Hypoxanthine Phosphoribosyltransferase (Hypoxanthine) | Hypoxanthine + 5-Phospho-alpha-D-ribose 1-diphosphate => IMP + Diphosphate | cytosol | 2.4.2.8 | ERR1022458.contigs.RAST.CDS.147 | -
UPPRT: uracil phosphoribosyltransferase | 5-Phospho-alpha-D-ribose 1-diphosphate + uracil => Diphosphate + UMP | cytosol | 2.4.2.9 | unknown gene and ERR1022458.contigs.RAST.CDS.3150 | -

Genes: ERR1022458.contigs.RAST.CDS.533, ERR1022458.contigs.RAST.CDS.147, ERR1022458.contigs.RAST.CDS.3150